De Novo Triacylglycerol Biosynthesis TG(21:0/i-14:0/i-16:0) (SMP0035742, PW036644)

Organism: Homo sapiens
Category: Metabolic

Summary
A triglyceride (TG, triacylglycerol, TAG, or triacylglyceride) is an ester derived from glycerol and three fatty acids. Triglycerides are the main constituents of body fat in humans and other animals, as well as vegetable fat. They are also present in the blood to enable the bidirectional transference of adipose fat and blood glucose from the liver, and are a major component of human skin oils. (Wikipedia) De novo biosynthesis of triglycerides is also known as the phosphatidic acid pathway, and it is mainly associated with the liver and adipose tissue. All membrane-localized enzymes are coloured dark green in the image. First, dihydroxyacetone phosphate (or glycerone phosphate) from glycolysis is used by the cytosolic enzyme glycerol-3-phosphate dehydrogenase [NAD(+)] to synthesize sn-glycerol 3-phosphate. Second, the mitochondrial outer membrane enzyme glycerol-3-phosphate acyltransferase esterifies an acyl-group to the sn-1 position of sn-glycerol 3-phosphate to form 1-acyl-sn-glycerol 3-phosphate (lysophosphatidic acid or LPA). The next three steps are localized to the endoplasmic reticulum membrane. The enzyme 1-acyl-sn-glycerol-3-phosphate acyltransferase converts LPA into phosphatidic acid (1,2-diacyl-sn-glycerol 3-phosphate) by esterifying an acyl-group to the sn-2 position of the glycerol backbone. Next, magnesium-dependent phosphatidate phosphatase catalyzes the conversion of phosphatidic acid into diacylglycerol. Last, the enzyme diacylglycerol O-acyltransferase synthesizes triacylglycerol from diacylglycerol and a fatty acyl-CoA.

Proteins
Glycerol-3-phosphate acyltransferase 1, mitochondrial (GPAM, Q9HCL2); Glycerol-3-phosphate dehydrogenase [NAD(+)], cytoplasmic (GPD1, P21695); 1-acyl-sn-glycerol-3-phosphate acyltransferase alpha (AGPAT1, Q99943); Diacylglycerol O-acyltransferase 1 (DGAT1, O75907); Phosphatidate phosphatase LPIN1 (LPIN1, Q14693)

Metabolites
Coenzyme A; DG(21:0/i-14:0/0:0); Dihydroxyacetone phosphate; Glycerol 3-phosphate; Heneicosanoyl-CoA; Hydrogen Ion; Isohexadecanoyl-CoA; Isotetradecanoyl-CoA; LPA(21:0/0:0); NAD; NADH; PA(21:0/i-14:0); Phosphate; TG(21:0/i-14:0/i-16:0); Water

Reactions and transport
1. NADH + Dihydroxyacetone phosphate + Hydrogen Ion => NAD + Glycerol 3-phosphate; enzyme: Glycerol-3-phosphate dehydrogenase [NAD(+)], cytoplasmic (GPD1)
2. Heneicosanoyl-CoA + Glycerol 3-phosphate => Coenzyme A + LPA(21:0/0:0); enzyme: Glycerol-3-phosphate acyltransferase 1, mitochondrial (GPAM)
3. LPA(21:0/0:0) + Isotetradecanoyl-CoA => Coenzyme A + PA(21:0/i-14:0); enzyme: 1-acyl-sn-glycerol-3-phosphate acyltransferase alpha (AGPAT1)
4. Water + PA(21:0/i-14:0) => DG(21:0/i-14:0/0:0) + Phosphate; enzyme: Phosphatidate phosphatase LPIN1 (LPIN1)
5. Isohexadecanoyl-CoA + DG(21:0/i-14:0/0:0) => Coenzyme A + TG(21:0/i-14:0/i-16:0); enzyme: Diacylglycerol O-acyltransferase 1 (DGAT1)

Linked pathways
Glycolysis via Dihydroxyacetone phosphate

References
PMID 18238778, PMID 21873652, PMID 16214399, PMID 8944226, PMID 24549054, PMID 7772607, PMID 14702039, PMID 17974005